filtered-Reactions.tbl (DriesClose/Validation-PaRMMoSaHN): PYR-TO-BUT-NADPH
Organism: an organism or community that the file does not name
3 reactions and 1 gene.

1. (S)-3-Hydroxybutanoyl-CoA:NADP+ oxidoreductase (rxn01452_c0), EC 1.1.1.157
   H+ + NADPH + Acetoacetyl-CoA => NADP + (S)-3-Hydroxybutyryl-CoA  (cytosol)
   Genes: BCPNCO_13885

2. (S)-3-Hydroxybutanoyl-CoA:NADP+ oxidoreductase (rxn03861_c0), EC 1.1.1.157
   2 H+ + NADPH + Acetoacetyl-CoA => NADP + 3-Hydroxybutanoyl-CoA  (cytosol)
   Genes: BCPNCO_13885

3. (S)-3-hydroxyacyl-CoA:NAD+ oxidoreductase (rxn04750_c0), EC 1.1.1.35
   H+ + NADH + 3-Oxoadipyl-CoA => NAD + (3S)-3-Hydroxyadipyl-CoA  (cytosol)
   Genes: BCPNCO_13885